bin_41 (msysbio/microbetag): biotin biosynthesis I
Organism: an organism or community that the file does not name
9 reactions and 16 genes.
The model file names no subsystems; reactions are grouped by the subsystem or pathway that their identifiers have in BiGG, VMH, KEGG or MetaCyc, so a group may be only a fragment of its pathway.

1. rxn41452_c0, EC 2.1.1.197
   S-Adenosyl-L-methionine + Malonyl-acyl-carrierprotein- -> S-Adenosyl-homocysteine + Malonyl-acp-methyl-ester  (cytosol)

2. 3-oxo-glutaryl-[acp] methyl ester synthase (rxn47768_c0)
   Malonyl-acp-methyl-ester + Malonyl-acyl-carrierprotein- <-> CO2 + ACP + 3-Ketoglutaryl-ACP-methyl-ester  (cytosol)
   Genes: bin_41.peg.2530 or bin_41.peg.1571 or bin_41.peg.7931 or bin_41.peg.6778

3. 3-oxo-glutaryl-[acp] methyl ester reductase (rxn21857_c0), EC 1.1.1.100
   3-Ketoglutaryl-ACP-methyl-ester + NADPH + H+ <-> 3-Hydroxyglutaryl-ACP-methyl-ester + NADP  (cytosol)
   Genes: bin_41.peg.4203

4. RXN-11477 (rxn21858_c0), EC 4.2.1.59
   3-Hydroxyglutaryl-ACP-methyl-ester -> H2O + Enoylglutaryl-ACP-methyl-esters  (cytosol)
   Genes: bin_41.peg.4463

5. RXN-11478 (rxn21859_c0), EC 1.3.1.10
   Enoylglutaryl-ACP-methyl-esters + NADPH + H+ <-> Glutaryl-ACP-methyl-esters + NADP  (cytosol)
   Genes: bin_41.peg.3880

6. RXN-11479 (rxn21860_c0), EC 2.3.1.41
   Malonyl-acyl-carrierprotein- + Glutaryl-ACP-methyl-esters -> CO2 + ACP + 3-Ketopimeloyl-ACP-methyl-esters  (cytosol)

7. 3-oxo-pimeloyl-[acp] methyl ester reductase (rxn21861_c0), EC 1.1.1.100
   3-Ketopimeloyl-ACP-methyl-esters + NADPH + H+ <-> NADP + 3-hydroxypimeloyl-ACP-methyl-esters  (cytosol)
   Genes: bin_41.peg.3237 or bin_41.peg.2804 or bin_41.peg.7611 or bin_41.peg.2960 or bin_41.peg.5283 or bin_41.peg.5430 or bin_41.peg.2984 or bin_41.peg.2129 or bin_41.peg.2977 or bin_41.peg.4203

8. RXN-11481 (rxn21862_c0), EC 4.2.1.59
   3-hydroxypimeloyl-ACP-methyl-esters -> H2O + Enoylpimeloyl-ACP-methyl-esters  (cytosol)
   Genes: bin_41.peg.4463

9. RXN-11482 (rxn21863_c0), EC 1.3.1.10
   Enoylpimeloyl-ACP-methyl-esters + NADPH + H+ <-> O-[S-(6-methoxycarbonylhexanoyl)pantetheine-4'-phosphoryl]-L-serine(1-) residue + NADP  (cytosol)
   Genes: bin_41.peg.3880